Cardiolipin Biosynthesis CL(16:0/18:0/18:2(9Z,11Z)/24:0) (SMP0318258)

Organism: Mus musculus
Category: Metabolite Pathway / Metabolic

Reactions among these elements
1. Dihydroxyacetone phosphate + NADH => Glycerol 3-phosphate + NAD; catalyst: Glycerol-3-phosphate dehydrogenase [NAD(+)], cytoplasmic (Gpd1)
2. LysoPA(16:0/0:0) + Stearoyl-CoA => PA(16:0/18:0) + Coenzyme A; catalyst: 1-Acyl-sn-glycerol-3-phosphate acyltransferase epsilon (Agpat5)
3. Cytidine triphosphate + PA(16:0/18:0) => Pyrophosphate + CDP-DG(16:0/18:0); catalyst: Phosphatidate cytidylyltransferase 2 (Cds2)
4. CDP-DG(16:0/18:0) + Glycerol 3-phosphate => PGP(16:0/18:0) + Cytidine monophosphate; catalyst: CDP-diacylglycerol--glycerol-3-phosphate 3-phosphatidyltransferase, mitochondrial (Pgs1)

Proteins
Glycerol-3-phosphate dehydrogenase [NAD(+)], cytoplasmic (Gpd1, P13707); Glycerol-3-phosphate dehydrogenase [NAD(+)], cytoplasmic (Gpd1, Q5DTS5); 1-Acyl-sn-glycerol-3-phosphate acyltransferase epsilon (Agpat5, Q9D1E8); 1-acyl-sn-glycerol-3-phosphate acyltransferase epsilon (Agpat5, Q8CGN6); Phosphatidate cytidylyltransferase 2 (Cds2, Q99L43); Phosphatidate cytidylyltransferase 2 (Cds2, Q6NSU1); CDP-diacylglycerol--glycerol-3-phosphate 3-phosphatidyltransferase, mitochondrial (Pgs1, Q8BHF7); CDP-diacylglycerol--glycerol-3-phosphate 3-phosphatidyltransferase, mitochondrial (Pgs1, Q8R4R7); Phosphatidylglycerophosphatase and protein-tyrosine phosphatase 1 (Ptpmt1, Q66GT5); Phosphatidylglycerophosphatase and protein-tyrosine phosphatase 1 (Ptpmt1, Q9D622); Glycerol-3-phosphate acyltransferase; Cardiolipin synthase

Genes in the diagram
Gpam, Crls1

Metabolites
CDP-DG(16:0/18:0); Coenzyme A; Cytidine monophosphate; Cytidine triphosphate; Dihydroxyacetone phosphate; Glycerol 3-phosphate; Hydrogen Ion; LysoPA(16:0/0:0); NAD; NADH; PA(16:0/18:0); PG(16:0/16:0); PGP(16:0/18:0); Phosphate; Pyrophosphate; Stearoyl-CoA; Water

Description
Cardiolipin (CL) is an important component of the inner mitochondrial membrane where it constitutes about 20% of the total lipid composition. It is essential for the optimal function of numerous enzymes that are involved in mitochondrial energy metabolism (Wikipedia). Cardiolipin biosynthesis occurs mainly in the mitochondria, but there also exists an alternative synthesis route for CDP-diacylglycerol that takes place in the endoplasmic reticulum. This second route may supplement this pathway. All membrane-localized enzymes are coloured dark green in the image. First, dihydroxyacetone phosphate (or glycerone phosphate) from glycolysis is used by the cytosolic enzyme glycerol-3-phosphate dehydrogenase [NAD(+)] to synthesize sn-glycerol 3-phosphate. Second, the mitochondrial outer membrane enzyme glycerol-3-phosphate acyltransferase esterifies an acyl-group to the sn-1 position of sn-glycerol 3-phosphate to form 1-acyl-sn-glycerol 3-phosphate (lysophosphatidic acid or LPA). Third, the enzyme 1-acyl-sn-glycerol-3-phosphate acyltransferase converts LPA into phosphatidic acid (PA or 1,2-diacyl-sn-glycerol 3-phosphate) by esterifying an acyl-group to the sn-2 position of the glycerol backbone. PA is then transferred to the inner mitochondrial membrane to continue cardiolipin synthesis. Fourth, magnesium-dependent phosphatidate cytidylyltransferase catalyzes the conversion of PA into CDP-diacylglycerol. Fifth, CDP-diacylglycerol--glycerol-3-phosphate 3-phosphatidyltransferase synthesizes phosphatidylglycerophosphate (PGP). Sixth, phosphatidylglycerophosphatase and protein-tyrosine phosphatase dephosphorylates PGP to form phosphatidylglycerol (PG). Last, cardiolipin synthase catalyzes the synthesis of cardiolipin by transferring a phosphatidyl group from a second CDP-diacylglycerol to PG. It requires a divalent metal cation cofactor.

References
PMID 3027100, PMID 3755721, PMID 3015943, PMID 1721057, PMID 16682971, PMID 16141072